L-proline biosynthesis I in Flagellimonas algicola
Subsystem of Allomuricauda_algicola (AuReMe/HoloInteract), a genome-scale metabolic model of Flagellimonas algicola. It holds 4 reactions and 3 genes.

1. glutamate 5-kinase (GLUTKIN-RXN)
   L-glutamate + ATP → γ-L-glutamyl 5-phosphate + ADP  (cytosol)
   Genes: FGG15_RS15130

2. glutamate-5-semialdehyde dehydrogenase (GLUTSEMIALDEHYDROG-RXN)
   γ-L-glutamyl 5-phosphate + NADPH + H+ → L-glutamate-5-semialdehyde + phosphate + NADP+  (cytosol)
   Genes: FGG15_RS15135

3. L-glutamate 5-semialdehyde dehydratase (spontaneous) (SPONTPRO-RXN)
   H+ + H2O + (S)-1-pyrroline-5-carboxylate ⇌ L-glutamate-5-semialdehyde  (cytosol)

4. pyrroline-5-carboxylate reductase (PYRROLINECARBREDUCT-RXN)
   (S)-1-pyrroline-5-carboxylate + NAD(P)H + 2 H+ → L-proline + NAD(P)+  (cytosol)
   Genes: FGG15_RS15145